Peptidoglycan biosynthesis in Cutibacterium avidum 44067
Subsystem of 1170318.3 (emmamglass/PATHGENN), a genome-scale metabolic model of Cutibacterium avidum 44067. It holds 10 reactions and 13 genes.
The model file names no subsystems; reactions are grouped by the subsystem or pathway that their identifiers have in BiGG, VMH, KEGG or MetaCyc, so a group may be only a fragment of its pathway.
Identifiers like cpy:Cphy_1337 are KEGG genes, often of other species, which seem to stand in for this genome's matching genes.

reaction | equation | compartment | EC | gene rule | PMID
rxn06718_c: [Poly-N-Acetyl-D-Glucosaminyl-(1->4)-(N-Acetyl-D-Muramoylpentapeptide)]-Diphosphoundecaprenol:[N-Acetyl-D-Glucosaminyl-(1->4)-N-Acetyl-D-Muramoylpentapeptide]-Diphosphoundecaprenol Polysaccharidetransferase | Bactoprenyl diphosphate -> Undecaprenyl-diphospho-N-acetylmuramoyl--N-acetylglucosamine-L-ala-D-glu-meso-2-6-diaminopimeloyl-D-ala-D-ala | cytosol | 2.4.1.129 | cpy:Cphy_1337 or pra:PALO_09720 or tbh:Tbon_12060 or prw:PsycPRwf_1620 or nja:NSJP_0442 | -
rxn03408_c: Udp-N-Acetyl-D-Glucosamine:Undecaprenyl-Diphospho-N-Acetylmuramoyl-L-Alanyl-Gamma-D-Glutamyl-Meso-2,6-Diaminopimeloyl-D-Alanyl-D-Alanine 4-Beta-N-Acetylglucosaminlytransferase | Undecaprenyl-diphospho-N-acetylmuramoyl-L-alanyl-D-glutamyl-meso-2-6-diaminopimeloyl-D-alanyl-D-alanine + UDP-N-acetylglucosamine <-> Undecaprenyl-diphospho-N-acetylmuramoyl--N-acetylglucosamine-L-ala-D-glu-meso-2-6-diaminopimeloyl-D-ala-D-ala + UDP | cytosol | 2.4.1.227 | pra:PALO_07030 or lxy:O159_16300 | -
rxn03140_c: Udp-N-Acetylmuramoyl-L-Alanyl-D-Glutamyl-L-Lysine:Alanyl-D-Alanine Ligase (Adp-Forming) | UDP-N-acetylmuramoyl-L-alanyl-D-glutamyl-L-lysine + ATP + Ala-Ala <-> UDP-N-acetylmuramoyl-L-alanyl-D-glutamyl-L-lysyl-D-alanyl-D-alanine + ADP + Phosphate + H+ | cytosol | 6.3.2.10 | pra:PALO_07050 or hmo:HM1_1592 or slac:SKTS_14590 | -
rxn14297_c: glycyl-tRNA:undecaprenyl-diphospho-N-acetylmuramoyl-(N-acetylglucosamine)-L-alanyl-D-isoglutaminyl-L-lysyl-D-alanyl-D-alanine N6-glycyltransferase | Undecaprenyl-diphospho-N-acetylmuramoyl-(N-acetylglucosamine)-L-alanyl-D-isoglutaminyl-L-lysyl-D-alanyl-D-alanine + Glycyl-tRNA(Gly) <-> Und-PP-MurNAc-(GlcNAc)-L-Ala-D-isoglutaminyl-L-Lys-(Gly)-D-Ala-D-Ala + H+ + tRNA(Gly) | cytosol | 2.3.2.16 | dsy:DSY4943 | -
rxn03901_c: Undecaprenyl-diphosphate phosphohydrolase | Bactoprenyl diphosphate + H2O -> Phosphate + 2 H+ + Undecaprenylphosphate | cytosol | 3.6.1.27 | pra:PALO_11210 | -
rxn03903_c: Udpmurac(Oyl-L-Ala-D-Gamma-Glu-L-Lys-D-Ala-D-Ala):Undecaprenyl-Phosphate Phospho-N-Acetylmuramoyl-Pentapeptide-Transferase | Undecaprenylphosphate + UDPMurAc(oyl-L-Ala-D-gamma-Glu-L-Lys-D-Ala-D-Ala) <-> MurAc(oyl-L-Ala-D-gamma-Glu-L-Lys-D-Ala-D-Ala)-diphospho- undecaprenol + UMP | cytosol | 2.7.8.13 | pra:PALO_07045 | -
rxn03904_c: Udp-N-Acetylmuramoyl-L-Alanyl-Gamma-D-Glutamyl-Meso-2,6-Diaminopimeloyl-D-Alanyl-D-Alanine:Undecaprenyl-Phosphate Phospho-N-Acetylmuramoyl-Pentapeptide-Transferase | Undecaprenylphosphate + UDP-N-acetylmuramoyl-L-alanyl-D-glutamyl-6-carboxy-L-lysyl-D-alanyl- D-alanine <-> UMP + Undecaprenyl-diphospho-N-acetylmuramoyl-L-alanyl-D-glutamyl-meso-2-6-diaminopimeloyl-D-alanyl-D-alanine | cytosol | 2.7.8.13 | pra:PALO_07045 | -
rxn03933_c: Udp-N-Acetyl-D-Glucosamine:N-Acetyl-Alpha-D-Muramyl(Oyl-L-Ala-Gamma-D-Glu-L-Lys-D-Ala-D-Ala)-Diphosphoundecaprenol 4-Beta-N-Acetylglucosaminlytransferase | MurAc(oyl-L-Ala-D-gamma-Glu-L-Lys-D-Ala-D-Ala)-diphospho- undecaprenol + UDP-N-acetylglucosamine <-> Undecaprenyl-diphospho-N-acetylmuramoyl-(N-acetylglucosamine)-L-alanyl-gamma-D-glutamyl-L-lysyl-D-alanyl-D-alanine + UDP | cytosol | 2.4.1.227 | pra:PALO_07030 or lxy:O159_16300 | -
rxn02010_c: UDP-N-acetylmuramoyl-L-alanyl-D-glutamate:L-lysine ligase | ATP + L-Lysine + UDP-N-acetylmuramoyl-L-alanyl-D-glutamate -> UDP-N-acetylmuramoyl-L-alanyl-gamma-D-glutamyl-L-lysine + ADP + Phosphate + H+ | cytosol | 6.3.2.7 | - | -
rxn03141_c: UDP-N-acetylmuramoyl-L-alanyl-D-glutamyl-L-lysine:alanyl-D-alanine | ATP + Ala-Ala + UDP-N-acetylmuramoyl-L-alanyl-gamma-D-glutamyl-L-lysine -> UDPMurAc(oyl-L-Ala-D-gamma-Glu-L-Lys-D-Ala-D-Ala) + ADP + Phosphate + H+ | cytosol | 6.3.2.10 | - | -

Genes: cpy:Cphy_1337, pra:PALO_09720, tbh:Tbon_12060, prw:PsycPRwf_1620, nja:NSJP_0442, pra:PALO_07050, hmo:HM1_1592, slac:SKTS_14590, pra:PALO_07030, lxy:O159_16300, pra:PALO_07045, dsy:DSY4943, pra:PALO_11210